sucrose degradation I (sucrose phosphotransferase) in an organism or community that the file does not name
Subsystem of DF (cumbof/muODE), a genome-scale metabolic model of an organism or community that the file does not name. It holds 3 reactions and 1 gene.

1. ATP:D-fructose 6-phosphotransferase, EC 2.7.1.1, 2.7.1.2
   ATP + D-Fructose -> H+ + ADP + D-fructose-6-phosphate  (cytosol)
   Genes: CP102279_1_1809

2. ATP:D-fructose 6-phosphotransferase, EC 2.7.1.1, 2.7.1.2
   ATP + D-Fructose -> H+ + ADP + 6-O-phosphonato-beta-D-fructofuranose  (cytosol)
   Genes: CP102279_1_1809

3. ATP:D-fructose 6-phosphotransferase, EC 2.7.1.1, 2.7.1.2
   ATP + FRUCTOSE -> H+ + ADP + 6-O-phosphonato-beta-D-fructofuranose  (cytosol)
   Genes: CP102279_1_1809